One subsystem of KBase model GCF_000317495.1, a genome-scale metabolic model of Crinalium epipsammum PCC 9333: 17 reactions and 21 genes.
The model file names no subsystems; reactions are grouped by the subsystem or pathway that their identifiers have in BiGG, VMH, KEGG or MetaCyc, so a group may be only a fragment of its pathway.

1. ATP:L-aspartate 4-phosphotransferase, EC 2.7.2.4
   ATP + L-Aspartate ⇌ ADP + 4-Phospho-L-aspartate  (cytosol)
   Genes: CRI9333_RS05270
   KEGG R00480

2. L-Aspartate-4-semialdehyde:NADP+ oxidoreductase (phosphorylating), EC 1.2.1.11
   NADPH + H+ + 4-Phospho-L-aspartate → NADP + Phosphate + L-Aspartate4-semialdehyde  (cytosol)
   Genes: CRI9333_RS19355
   KEGG R02291

3. L-Homoserine:NAD+ oxidoreductase, EC 1.1.1.3
   NAD + L-Homoserine ⇌ NADH + H+ + L-Aspartate4-semialdehyde  (cytosol)
   Genes: CRI9333_RS14935 and CRI9333_RS12695
   KEGG R01773

4. L-Homoserine:NADP+ oxidoreductase, EC 1.1.1.3
   NADP + L-Homoserine ⇌ NADPH + H+ + L-Aspartate4-semialdehyde  (cytosol)
   Genes: CRI9333_RS14935 and CRI9333_RS12695
   KEGG R01775

5. glycine:oxygen oxidoreductase (deaminating), EC 1.4.3.19, 1.4.3.2, 1.4.3.3
   H2O + O2 + Glycine → NH3 + H2O2 + Glyoxalate  (cytosol)
   Genes: CRI9333_RS04660
   KEGG R00366

6. ATP:L-homoserine O-phosphotransferase, EC 2.7.1.39
   ATP + L-Homoserine ⇌ ADP + H+ + O-Phospho-L-homoserine  (cytosol)
   Genes: CRI9333_RS07090
   KEGG R01771

7. O-phospho-L-homoserine phosphate-lyase (adding water;L-threonine-forming), EC 4.2.3.1, 4.2.99.2
   H2O + O-Phospho-L-homoserine → Phosphate + L-Threonine  (cytosol)
   Genes: CRI9333_RS21350 and CRI9333_RS08165
   KEGG R01466

8. L-threonine ammonia-lyase (2-oxobutanoate-forming), EC 4.3.1.19
   L-Threonine → NH3 + 2-Oxobutyrate  (cytosol)
   Genes: CRI9333_RS16030 or CRI9333_RS12980
   KEGG R00996

9. O-phospho-L-serine phosphohydrolase, EC 3.1.3.3
   H2O + phosphoserine → Phosphate + L-Serine  (cytosol)
   Genes: CRI9333_RS22705
   KEGG R00582

10. 5,10-Methylenetetrahydrofolate:glycine hydroxymethyltransferase, EC 2.1.2.1
   H2O + Glycine + 5-10-Methylenetetrahydrofolate ⇌ L-Serine + Tetrahydrofolate  (cytosol)
   Genes: CRI9333_RS00660
   KEGG R00945

11. L-Serine:pyruvate aminotransferase, EC 2.6.1.51
   Pyruvate + L-Serine ⇌ L-Alanine + Hydroxypyruvate  (cytosol)
   Genes: CRI9333_RS22035
   KEGG R00585

12. L-serine hydro-lyase [adding 1-C-(indol-3-yl)glycerol 3-phosphate; L-tryptophan and glyceraldehyde-3-phosphate-forming], EC 4.2.1.20
   L-Serine + Indoleglycerol phosphate → H2O + L-Tryptophan + Glyceraldehyde3-phosphate  (cytosol)
   Genes: CRI9333_RS07105 and CRI9333_RS17125
   KEGG R02722

13. S-aminomethyldihydrolipoylprotein:(6S)-tetrahydrofolate aminomethyltransferase (ammonia-forming), EC 2.1.2.10
   Tetrahydrofolate + S-Aminomethyldihydrolipoylprotein → NH3 + 5-10-Methylenetetrahydrofolate + Dihydrolipolprotein  (cytosol)
   Genes: CRI9333_RS09610 and CRI9333_RS09605
   KEGG R04125

14. dihydrolipoylprotein:NAD+ oxidoreductase, EC 1.8.1.4
   NAD + Dihydrolipolprotein ⇌ NADH + H+ + Lipoylprotein  (cytosol)
   Genes: CRI9333_RS17460 or (CRI9333_RS09600 and CRI9333_RS09605) or CRI9333_RS09605
   KEGG R03815

15. glycine:lipoylprotein oxidoreductase (decarboxylating and acceptor-aminomethylating), EC 1.4.4.2
   Glycine + H+ + Lipoylprotein → CO2 + S-Aminomethyldihydrolipoylprotein  (cytosol)
   Genes: CRI9333_RS09600
   KEGG R03425

16. 3-Phospho-D-glycerate:NAD+ 2-oxidoreductase, EC 1.1.1.95
   NAD + 3-Phosphoglycerate ⇌ NADH + H+ + 3-Phosphonooxypyruvate  (cytosol)
   Genes: CRI9333_RS08855
   KEGG R01513

17. L-cystathionine cysteine-lyase (deaminating; 2-oxobutanoate-forming), EC 4.4.1.1
   H2O + Cystathionine → NH3 + L-Cysteine + 2-Oxobutyrate  (cytosol)
   Genes: CRI9333_RS18825
   KEGG R01001

Subsystem: Glycine, serine and threonine metabolism